poly(3-O-beta-D-glucopyranosyl-N-acetylgalactosamine 1-phosphate) wall teichoic acid biosynthesis in an organism or community that the file does not name
Subsystem of TRUNC_050 (petemeng/metagenomics-best-practices), a genome-scale metabolic model of an organism or community that the file does not name. It holds 4 reactions and 3 genes.

reaction | equation | compartment | EC | gene rule | PMID
rxn00062_c0: ATP phosphohydrolase (protein-secreting) | H2O + ATP => H+ + ADP + Phosphate | cytosol | 7.1.2.2 | TRUNC_050__k141_33473_16 or TRUNC_050__k141_21507_134 | -
rxn00292_c0: UDP-N-acetyl-D-glucosamine 2-epimerase | H2O + UDP-N-acetylglucosamine => UDP + N-Acetyl-D-mannosamine | cytosol | 5.1.3.14 | - | -
rxn00297_c0: UDP-N-acetyl-D-glucosamine 2-epimerase | UDP-N-acetylglucosamine <=> UDP-N-acetyl-D-mannosamine | cytosol | 5.1.3.14 | TRUNC_050__k141_21924_35 | -
rxn01953_c0: N-acetyl-D-mannosamine N-acetylmannosaminohydrolase | H2O + UDP-N-acetyl-D-mannosamine => UDP + N-Acetyl-D-mannosamine | cytosol | 5.1.3.14 | TRUNC_050__k141_21924_35 | -